Xylella fastidiosa 9a5c SEED model (ModelSEED/ProjectNotebooks): Isoprenoid Biosynthesis
Organism: Xylella fastidiosa 9a5c
3 reactions and 2 genes.

- NADH + H+ + 2-C-methyl-D-erythritol2-4-cyclodiphosphate -> H2O + NAD + 1-Hydroxy-2-methyl-2-butenyl 4-diphosphate in the cytosol. MECDPDH, encoded by peg.2559.
- NADH + H+ + 1-Hydroxy-2-methyl-2-butenyl 4-diphosphate -> H2O + NAD + Isopentenyldiphosphate in the cytosol. 1-hydroxy-2-methyl-2-(E)-butenyl 4-diphosphate reductase (ipdp) (EC 1.17.1.2), encoded by peg.2402.
- NADH + H+ + 1-Hydroxy-2-methyl-2-butenyl 4-diphosphate -> H2O + NAD + DMAPP in the cytosol. 1-hydroxy-2-methyl-2-(E)-butenyl 4-diphosphate reductase (dmpp) (EC 1.17.1.2), encoded by peg.2402.